EMBL GEMs Cloacibacterium normanense DSM 15886, a genome-scale metabolic model of Cloacibacterium normanense DSM 15886: subsystems with one or two reactions
The model file names no subsystems; reactions are grouped by the subsystem or pathway that their identifiers have in BiGG, VMH, KEGG or MetaCyc, so a group may be only a fragment of its pathway.

- 2-Oxoglutarate + H+ + Isochorismate -> 2-Succinyl-6-hydroxy-2,4-cyclohexadiene-1-carboxylate + CO2 + Pyruvate in the cytosol. 2 succinyl 6 hydroxy 2 4 cyclohexadiene 1 carboxylate synthase (EC 2.2.1.9, 2.5.1.64, 4.1.1.71), encoded by menD.
Subsystem: Ubiquinone and other terpenoid-quinone biosynthesis

- CoA + 3-Oxoadipyl-CoA -> Acetyl-CoA + Succinyl-CoA in the cytosol. 3-oxoadipyl-CoA thiolase (EC 2.3.1.174), encoded by pcaF.
Subsystem: Benzoate degradation

- 4-Aminobutanal + H2O + NADP+ -> 4-Aminobutanoate + 2 H+ + NADPH in the cytosol. 4-Aminobutyraldehyde:NAD+ oxidoreductase (EC 1.2.1.3), encoded by EB819_RS04915.
Subsystem: Urea cycle and metabolism of amino groups

- N-Acetyl-D-glucosamine 6-phosphate <-> N-Acetyl-D-glucosamine 1-phosphate in the cytosol. Phosphoacetylglucosamine mutase (EC 5.4.2.3), no gene assigned.
Subsystem: Aminosugars metabolism

- CoA + H2O -> 2 H+ + Pantetheine 4'-phosphate + Adenosine 3',5'-bisphosphate in the cytosol. Acyl Carrier Protein Synthase (EC 3.6.1.-), encoded by EB819_RS01770.
- D-4'-Phosphopantothenate + CTP + L-Cysteine -> N-((R)-4-Phosphopantothenoyl)-L-cysteine + CDP + H+ + Phosphate in the cytosol. Phosphopantothenate-cysteine ligase (EC 6.3.2.5), encoded by coaBC.
Subsystem: Vitamins and Cofactor Biosynthesis

- ATP + CoA + Propionate (n-C3:0) -> AMP + Propanoyl-CoA + Diphosphate in the cytosol. Acetyl-CoA synthase (propionate) (EC 6.2.1.17), encoded by EB819_RS06080.
- ATP + Bicarbonate + Propanoyl-CoA -> ADP + H+ + (S)-Methylmalonyl-CoA + Phosphate in the cytosol. Propionyl-CoA carboxylase (EC 6.4.1.3), no gene assigned.
Subsystem: Propanoate metabolism

- ATP + Deoxycytidine -> ADP + DCMP + H+ in the cytosol. Deoxycytidine kinase (EC 2.7.1.145, 2.7.1.213, 2.7.1.74), encoded by EB819_RS06430.
Subsystem: Nucleotides and nucleic acids

- DAMP + DATP <-> 2 DADP in the cytosol. Adenylate kinase (d form), encoded by EB819_RS02465.
Subsystem: Nucleotides

- 5-amino-1-(5-phospho-D-ribosyl)imidazole + CO2 <-> 5-amino-1-(5-phospho-D-ribosyl)imidazole-4-carboxylate + H+ in the cytosol. Phosphoribosylaminoimidazole carboxylase (EC 4.1.1.21), encoded by purE or (purE and EB819_RS07170).
Subsystem: IMP Biosynthesis

- NAD+ + Dihydrolipoamide -> H+ + NADH + Lipoamide in the cytosol. Pyruvate dehydrogenase (dihydrolipoamide dehydrogenase) reversible (EC 1.8.1.4), encoded by lpdA or lpdA.
- 2-Oxoglutarate + H+ + Lipoamide <-> CO2 + S Succinyldihydrolipoamide in the cytosol. Oxoglutarate dehydrogenase (lipoamide) (EC 1.2.4.2), encoded by EB819_RS02820.
Subsystem: TCA cycle

- D-Glyceraldehyde + H+ + NADPH -> Glycerol + NADP+ in the cytosol. Alcohol dehydrogenase  glycerol  NADP (EC 1.1.1.72), encoded by EB819_RS04370.
- D-Glyceraldehyde + H2O + NAD+ -> (R)-Glycerate + 2 H+ + NADH in the cytosol. D-Glyceraldehyde dehydrogenase (EC 1.2.1.3), encoded by EB819_RS04915.
Subsystem: Glycerolipid metabolism

- 199 H2O + Amylose (n=300 repeat units, alpha-1,4-glc) -> 100 D-Glucose + 100 Maltose in the extracellular space. Amylose hydrolysis by alpha-1,4-amylase, encoded by EB819_RS04055.
Subsystem: Starch metabolism

- Chorismate + Ammonium -> Anthranilate + H+ + H2O + Pyruvate in the cytosol. Anthranilate synthase 2 (EC 4.1.3.27), encoded by EB819_RS05730 and EB819_RS05725.
Subsystem: Phenylalanine, tyrosine and tryptophan biosynthesis

- H2O + Cellobiose -> 2 D-Glucose in the cytosol. Beta-glucosidase (EC 3.2.1.74), encoded by EB819_RS12690.
- H2O + Maltose -> 2 D-Glucose in the cytosol. Alpha glucosidase (EC 3.2.1.20), encoded by EB819_RS09135 or EB819_RS09600.
Subsystem: Starch and sucrose metabolism

- 2 H2O + Cellulose (n=6 repeating units) -> 3 Cellobiose in the cytosol. Celluase, no gene assigned.
Subsystem: Cellulose Metabolism

- Hydrogen sulfide + L-Serine -> L-Cysteine + H2O in the cytosol. L-cysteine (EC 4.2.1.22), encoded by EB819_RS05430.
- Glycine + H+ + Lipoylprotein -> CO2 + S Aminomethyldihydrolipoylprotein in the cytosol. Glycine-cleavage complex (EC 1.4.4.2), no gene assigned.
Subsystem: Glycine, serine and threonine metabolism

- ATP + Deoxyadenosine -> ADP + DAMP + H+ in the cytosol. Deoxyadenosine kinase (EC 2.7.1.76), encoded by EB819_RS06430.
Subsystem: Purine metabolism

- D-Alanine + H2O + O2 -> Hydrogen peroxide + Ammonium + Pyruvate in the cytosol. D amino acid oxidase (EC 1.4.3.3), encoded by EB819_RS02180.
- L-Alanine + Reduced glutathione -> Cys-Gly + 5 L Glutamyl L alanine in the cytosol. G glutamyltransferase (EC 2.3.2.2), encoded by ggt.
Subsystem: Other Amino Acid Metabolism

- Dihydroneopterin -> Glycolaldehyde + 2 Amino 4 hydroxy 6 hydroxymethyl 7 8 dihydropteridine in the cytosol. Dihydroneopterin aldolase, encoded by folB.
Subsystem: Folate biosynthesis

- CoA + 2 H2O + 1,2-Dihydroxy-1,2-dihydrophenylacetyl-CoA -> (3S)-3-Hydroxyadipyl-CoA + Acetyl-CoA + H+ + H2 in the cytosol. 1,2-Dihydroxy-1,2-dihydrophenylacetyl-CoA Hydratase/Isomerase/Ketothiolase complex, encoded by EB819_RS09420 and pcaF and paaZ.
Subsystem: Phenylacetyl-CoA pathway

- H2O + Formamide -> Formate + Ammonium in the cytosol. FORAMD (EC 3.5.1.49), no gene assigned.
Subsystem: Carbohydrates and related molecules

- 5,6,7,8-Tetrahydrofolate + S Aminomethyldihydrolipoylprotein -> 5,10-Methylenetetrahydrofolate + Ammonium + Dihydrolipolprotein in the cytosol. Glycine cleavage complex (EC 2.1.2.10), encoded by gcvT or (gcvT and gcvH).
Subsystem: One carbon pool by folate

- 5 L Glutamyl L alanine -> L-Alanine + 5-Oxoproline in the cytosol. GGLUCT2, no gene assigned.
Subsystem: Membrane Metabolism

- H2O + Tryptophanyl-beta-D-glucuronide -> D-Glucuronate + H+ + L-Tryptophan in the cytosol. Beta-glucuronidase (tryptophanyl), no gene assigned.
- L-Tryptophan + UDP-D-glucuronate <-> UDP + Tryptophanyl-beta-D-glucuronide in the cytosol. Glucuronosyltransferase (tryptophanyl), no gene assigned.
Subsystem: Galactose metabolism

- 3 H2O + Beta-1,3/1,4-glucan (Barley, n=4, Glc beta1->3,4 Glc) -> 4 D-Glucose in the cytosol. Glucan hydrolysis by beta-1,4- and beta-1,3 glucosidase, encoded by EB819_RS12690.
- 5 H2O + Beta-1,3/1,4-glucan (Barley, n=6, Glc beta1->3,4 Glc) -> 6 D-Glucose in the cytosol. Glucan hydrolysis by beta-1,4- and beta-1,3 glucosidase, encoded by EB819_RS12690.
Subsystem: Glucan Metabolism

- Glycine + H2O + O2 -> Glyoxylate + Hydrogen peroxide + Ammonium in the cytosol. Glycine oxidase (EC 1.4.3.19, 1.4.3.3), encoded by EB819_RS02180.
- Glyoxylate + H2O + NAD+ -> 2 H+ + NADH + Oxalate in the cytosol. Glyoxylate oxidase, encoded by EB819_RS04915.
Subsystem: Glyoxylate and dicarboxylate metabolism

- 1124 H2O + Glycogen (n=1500 repeat units) (glc alpha 1,4/6 glc) -> 750 D-Glucose + 375 Maltose in the extracellular space. Glycogen hydrolysis by samylases, encoded by EB819_RS04055.
Subsystem: Glycogen Metabolism

- 2 Reduced glutathione + Hydrogen peroxide -> Oxidized glutathione + 2 H2O in the cytosol. Glutathione peridoxase (EC 1.11.1.9), encoded by EB819_RS13025.
- ATP + 2 H2O + 5-Oxoproline -> ADP + L-Glutamate + H+ + Phosphate in the cytosol. 5-Oxoproline amidohydrolase (ATP-hydrolysing) (ir) (EC 3.5.2.9), no gene assigned.
Subsystem: Glutathione metabolism

- CO2 + H2O <-> H+ + Bicarbonate in the cytosol. HCO3 equilibration reaction (EC 4.2.1.1), encoded by EB819_RS00365 or EB819_RS12190 or EB819_RS12200 (can also be spontaneous).
Subsystem: Butanoate metabolism

- Hydroxymethylglutaryl CoA -> Acetoacetate + Acetyl-CoA in the cytosol. Hydroxymethylglutaryl-CoA lyase (EC 4.1.3.4), encoded by EB819_RS11780.
Subsystem: Terpenoid backbone biosynthesis

- Acetyl-CoA + 20 H+ + 7 Malonyl-CoA + 14 NADPH -> 7 CO2 + 8 CoA + 6 H2O + Hexadecanoate (n-C16:0) + 14 NADP+ in the cytosol. B-ketoacyl synthetase (palmitate, n-C16:0) (EC 2.3.1.85), encoded by EB819_RS06125 and fabF.
Subsystem: Fatty acid elongation

- H2O + Laminaribiose -> 2 D-Glucose in the cytosol. Laminaribiase, encoded by EB819_RS12690.
Subsystem: Laminarine Metabolism

- GTP + H+ + D-Mannose 1-phosphate -> GDP-D-mannose + Diphosphate in the cytosol. Mannose 1 phosphate guanylyltransferase (EC 2.7.7.13), encoded by EB819_RS12065.
Subsystem: Fructose and mannose metabolism

- CoA + NAD+ + Propanal <-> H+ + NADH + Propanoyl-CoA in the cytosol. Methylmalonate-semialdehyde dehydrogenase (propanol) (EC 1.2.1.87), no gene assigned.
Subsystem: 1 2 Propanediol Catabolism

- H+ + Ammonia <-> Ammonium in the cytosol. Ammomnium proton dissociation, spontaneous (no gene).
Subsystem: Other

- ATP + H2O -> ADP + H+ + Phosphate in the cytosol. Nucleoside-triphosphatase (ATP) (EC 3.6.4.9), encoded by rsgA or dnaK or ftsH.
- ATP + H2O -> ADP + H+ + Phosphate in the cytosol. ATP maintenance requirement (EC 3.6.1.15, 3.6.1.3, 3.6.1.5), spontaneous (no gene).
Subsystem: Biomass and maintenance functions

- Nitrate + Reduced thioredoxin -> H2O + Nitrite + Oxidized thioredoxin in the cytosol. NTRARz, encoded by EB819_RS05090.
Subsystem: Nitrite metabolism

- H+ + Pyruvate + Lipoamide -> CO2 + S-Acetyldihydrolipoamide in the cytosol. Pyruvate dehydrogenase (lipoamide) (EC 1.2.4.1), encoded by EB819_RS05355 or lpdA.
- CoA + S-Acetyldihydrolipoamide <-> Acetyl-CoA + Dihydrolipoamide in the cytosol. Pyruvate dehydrogenase (dihydrolipoamide) reversible (EC 2.3.1.12), no gene assigned.
Subsystem: Gluconeogenesis

- H2 + O2 + Phenylacetyl-CoA -> 1,2-Dihydroxy-1,2-dihydrophenylacetyl-CoA in the cytosol. Phenylacetyl-CoA oxygenase/reductase, encoded by EB819_RS09460 and paaA and paaB and paaC and paaD.
Subsystem: Phenylalanine metabolism

- ATP + Diphosphate -> ADP + Inorganic triphosphate in the cytosol. Polyphosphate kinase, encoded by ppk1 or EB819_RS08725.
- ATP + Phosphate -> ADP + Diphosphate in the cytosol. Polyphosphate kinase, encoded by ppk1 or EB819_RS08725.
Subsystem: Respiration

- O2 + Pyridoxine -> Hydrogen peroxide + Pyridoxal in the cytosol. Pyridoxine oxidase (EC 1.4.3.5), encoded by EB819_RS06140 or pdxH.
Subsystem: Vitamin B6 metabolism

- 2 Hydrogen peroxide + Pyridoxamine -> 2 H2O + Ammonium + 0.5 O2 + Pyridoxal in the cytosol. Pyridoxal oxidase (EC 1.4.3.5), encoded by pdxH.
Subsystem: Pyridoxine Metabolism

- DTDP-L-rhamnose + NADP+ <-> DTDP-4-dehydro-6-deoxy-L-mannose + H+ + NADPH in the cytosol. DTDP-4-dehydrorhamnose reductase (EC 1.1.1.133), encoded by rfbD.
Subsystem: Lipopolysaccharide biosynthesis

- Hydrogen peroxide + Reduced thioredoxin -> 2 H2O + Oxidized thioredoxin in the cytosol. Hydrogen peroxide reductase (thioredoxin) (EC 1.11.1.16), encoded by (trxA and bcp) or (EB819_RS04960 and bcp).
Subsystem: Cofactor and Prosthetic Group Metabolism

- H2O + UDP-N-acetyl-D-glucosamine -> N-Acetyl-D-mannosamine + H+ + UDP in the cytosol. UDP-N-acetyl-D-glucosamine 2-epimerase (Hydrolysis) (EC 5.1.3.7), encoded by wecB.
Subsystem: Aminosugar metabolism

- 2 H2O + Xylotriose <-> 3 D-Xylose in the cytosol. Exo-xylosidase, encoded by EB819_RS12690.
- H2O + Xylobiose <-> 2 D-Xylose in the cytosol. Exo-xylosidase, encoded by EB819_RS12690.
Subsystem: Xylan Metabolism